One subsystem of 1167_or_mb1_mdr_rdr_dp_mb2_lib_bz_fix (JorgeAEP/JorgeEspejel_MasterThesis), a genome-scale metabolic model of an organism or community that the file does not name: 6 reactions and 5 genes.
The model file names no subsystems; reactions are grouped by the subsystem or pathway that their identifiers have in BiGG, VMH, KEGG or MetaCyc, so a group may be only a fragment of its pathway.

1. Se-Adenosylselenohomocysteine hydrolase, EC 3.3.1.1
   H2O + Se-Adenosylselenohomocysteine → Adenosine + Selenohomocysteine  (cytosol)
   Genes: BDLOJB_03090

2. Se-Adenosylselenohomocysteine hydrolase, EC 3.3.1.1
   H2O + Se-Adenosylselenohomocysteine ⇌ Adenosine + Selenohomocysteine  (cytosol)

3. Selenate adenylyltransferase, EC 2.7.7.4
   ATP + H+ + Selenate → Adenylylselenate + Diphosphate  (cytosol)
   Genes: BDLOJB_03006

4. Adenylyl-selenate kinase, EC 2.7.1.25
   Adenylylselenate + ATP → 3'-Phosphoadenylylselenate + ADP + H+  (cytosol)
   Genes: BDLOJB_03006

5. O3-Acetyl-L-serine acetate-lyase (adding hydrogen sulfide), cytosol, EC 2.5.1.47
   O-Acetyl-L-serine + Selenide → Acetate + Selenocysteine  (cytosol)
   Genes: BDLOJB_04199

6. Selenocysteine lyase (nadph)
   Nicotinamide adenine dinucleotide phosphate - reduced + Selenocysteine → L-Alanine + Nicotinamide adenine dinucleotide phosphate + Selenide  (cytosol)
   Genes: BDLOJB_00196 or BDLOJB_00917

Genes: BDLOJB_04199, BDLOJB_03006, BDLOJB_03090, BDLOJB_00196, BDLOJB_00917

Subsystem: Selenoamino acid metabolism